unknown_taxon_SEED_model (freiburgermsu/CommScores): Porphyrin and chlorophyll metabolism
Organism: an organism or community that the file does not name
22 reactions and 26 genes.
The model file names no subsystems; reactions are grouped by the subsystem or pathway that their identifiers have in BiGG, VMH, KEGG or MetaCyc, so a group may be only a fragment of its pathway.

reaction | equation | compartment | EC | gene rule | PMID
rxn03384_c0: Uroporphyrinogen I carboxy-lyase | 4 H+ + UroporphyrinogenI -> 4 CO2 + CoproporphyrinogenI | cytosol | 4.1.1.37 | PAl_S11_assembly.RAST.CDS.4768 or PAl_S11_assembly.RAST.CDS.4768_mRNA | -
rxn03535_c0: ATP:cob(I)yrinic acid-a,c-diamide Cobeta-adenosyltransferase | ATP + H+ + Cob(I)yrinate diamide -> Triphosphate + Adenosyl cobyrinate diamide | cytosol | 2.5.1.17 | PAl_S11_assembly.RAST.CDS.924 or PAl_S11_assembly.RAST.CDS.924_mRNA | -
rxn01084_c0: ATP:cob(I)alamin Co-beta-adenosyltransferase | ATP + Cbl <-> Calomide + Triphosphate | cytosol | 2.5.1.17 | PAl_S11_assembly.RAST.CDS.924 or PAl_S11_assembly.RAST.CDS.924_mRNA | -
rxn00029_c0: 5 aminolevulinate hydro lyase adding 5 aminolevulinate and cyclizing porphobilinogen forming | 2 5-Aminolevulinate -> 2 H2O + H+ + Porphobilinogen | cytosol | 4.2.1.24 | PAl_S11_assembly.RAST.CDS.3889 or PAl_S11_assembly.RAST.CDS.3889_mRNA | -
rxn00060_c0: porphobilinogen 4 2 carboxyethyl 3 carboxymethylpyrrol 2 ylmethyltransferase hydrolysing | H2O + 4 Porphobilinogen -> 4 NH3 + Hydroxymethylbilane | cytosol | 2.5.1.61, 4.3.1.8 | PAl_S11_assembly.RAST.CDS.4668 or PAl_S11_assembly.RAST.CDS.4668_mRNA | -
rxn02264_c0: Hydroxymethylbilane hydro-lyase(cyclizing) | Hydroxymethylbilane <-> H2O + UroporphyrinogenIII | cytosol | 4.2.1.75 | PAl_S11_assembly.RAST.CDS.4669 or PAl_S11_assembly.RAST.CDS.4669_mRNA | -
rxn02288_c0: Uroporphyrinogen-III carboxy-lyase | 4 H+ + UroporphyrinogenIII -> 4 CO2 + CoproporphyrinogenIII | cytosol | 4.1.1.37 | PAl_S11_assembly.RAST.CDS.4768 or PAl_S11_assembly.RAST.CDS.4768_mRNA | -
rxn04704_c0: coproporphyrinogen III S adenosyl L methionine oxidoreductasedecarboxylating | 2 S-Adenosyl-L-methionine + CoproporphyrinogenIII -> 2 CO2 + 2 L-Methionine + ProtoporphyrinogenIX + 2 5'-Deoxyadenosine | cytosol | 1.3.98.3, 1.3.99.22 | PAl_S11_assembly.RAST.CDS.4721 or PAl_S11_assembly.RAST.CDS.4721_mRNA | -
rxn02303_c0: Coproporphyrinogen:oxygen oxidoreductase(decarboxylating) | O2 + 2 H+ + CoproporphyrinogenIII -> 2 H2O + 2 CO2 + ProtoporphyrinogenIX | cytosol | 1.3.3.3 | PAl_S11_assembly.RAST.CDS.4169 or PAl_S11_assembly.RAST.CDS.4169_mRNA | -
rxn02774_c0: S-Adenosyl-L-methionine:uroporphyrin-III C-methyltransferase | NAD + Precorrin 2 <-> NADH + 2 H+ + Sirohydrochlorin | cytosol | 1.3.1.76 | PAl_S11_assembly.RAST.CDS.3381 or PAl_S11_assembly.RAST.CDS.4377 | -
rxn02056_c0: S-Adenosyl-L-methionine:uroporphyrin-III C-methyltransferase | 2 H+ + Siroheme <-> Sirohydrochlorin + Fe2+ | cytosol | 4.99.1.4 | PAl_S11_assembly.RAST.CDS.3381 or PAl_S11_assembly.RAST.CDS.4377 | -
rxn00056_c0: Fe(II):oxygen oxidoreductase | O2 + 4 H+ + 4 Fe2+ -> 2 H2O + 4 fe3 | cytosol | 1.16.3.1 | PAl_S11_assembly.RAST.CDS.4337 or PAl_S11_assembly.RAST.CDS.4337_mRNA | -
rxn00224_c0: protoheme ferro lyase protoporphyrin forming | Protoporphyrin + Fe2+ <-> Heme + 2 H+ | cytosol | 4.99.1.1 | (PAl_S11_assembly.RAST.CDS.625 or PAl_S11_assembly.RAST.CDS.625_mRNA) or (PAl_S11_assembly.RAST.CDS.710 or PAl_S11_assembly.RAST.CDS.710_mRNA) | -
rxn05120_c0: protoheme IX farnesyltransferase | H2O + Heme + Farnesyldiphosphate -> PPi + H+ + hemeO | cytosol | 2.5.1.- | PAl_S11_assembly.RAST.CDS.116 | -
rxn01629_c0: (S)-4-Amino-5-oxopentanoate 4,5-aminomutase | 5-Aminolevulinate <-> L-Glutamate1-semialdehyde | cytosol | 5.4.3.8 | PAl_S11_assembly.RAST.CDS.4247 or PAl_S11_assembly.RAST.CDS.4247_mRNA | -
rxn05029_c0: ATP:cobinamide Cobeta-adenosyltransferase | ATP + H+ + Cobinamide -> Triphosphate + Adenosyl cobinamide | cytosol | 2.5.1.17 | PAl_S11_assembly.RAST.CDS.924 or PAl_S11_assembly.RAST.CDS.924_mRNA | -
rxn03536_c0: Adenosyl cobinamide kinase | ATP + Adenosyl cobinamide -> ADP + H+ + Adenosyl cobinamide phosphate | cytosol | 2.7.1.156 | PAl_S11_assembly.RAST.CDS.3514 | -
rxn03537_c0: Adenosyl cobinamide phosphate guanyltransferase | GTP + Adenosyl cobinamide phosphate -> Adenosylcobinamide-GDP + PPi + H+ | cytosol | 2.7.7.62 | unknown gene | -
rxn03538_c0: Adenosylcobalamin 5'-phosphate synthase | alpha-Ribazole + Adenosylcobinamide-GDP -> H+ + GMP + Calomide | cytosol | 2.7.8.26 | unknown gene | -
rxn04413_c0: rxn04413 | GTP + Adenosyl cobinamide -> GDP + H+ + Adenosyl cobinamide phosphate | cytosol | 2.7.1.156 | PAl_S11_assembly.RAST.CDS.3514 | -
rxn02897_c0: Nicotinate nucleotide dimethylbenzimidazole phospho D ribosyltransferase | Nicotinate ribonucleotide + Dimethylbenzimidazole -> H+ + Niacin + alpha-Ribazole 5'-phosphate | cytosol | 2.4.2.21 | unknown gene | -
rxn03150_c0: alpha-ribazole 5-phosphate phosphatase | alpha-Ribazole 5'-phosphate + H2O -> alpha-Ribazole + Phosphate | cytosol | 3.1.3.73 | unknown gene | -